Fructose and mannose metabolism in Pseudomonas fluorescens R124
Subsystem of AGORA2 Pseudomonas fluorescens R124, a genome-scale metabolic model of Pseudomonas fluorescens R124, version 2.01. It holds 11 reactions and 13 genes.
Reactions are grouped by the subsystem they have in other AGORA2 strains.

- D-Fructose 1-phosphate <-> Dihydroxyacetone phosphate + D-Glyceraldehyde in the cytoplasm. D-Fructose 1-Phosphate D-Glyceraldehyde-3-Phosphate-Lyase (EC 4.1.2.13), encoded by I1A_RS25515.
- ATP + D-Mannose -> ADP + H+ + D-Mannose 6-phosphate in the cytoplasm. Hexokinase (D-Mannose:ATP) (EC 2.7.1.1, 2.7.1.7), no gene assigned.
- D-Mannose 6-phosphate <-> D-Fructose 6-phosphate in the cytoplasm. Mannose-6-Phosphate Isomerase (EC 5.3.1.8), encoded by I1A_RS08285 or I1A_RS02755 or I1A_RS04690 or I1A_RS27635.
- D-Fructose 6-phosphate + phosphate -> Acetyl phosphate + D-Erythrose 4-phosphate + H2O in the cytoplasm. D-Fructose-6-phosphate D-erythrose-4-phosphate-lyase (EC 4.1.2.22), encoded by I1A_RS13115.
- D-Mannitol 1-phosphate + NAD+ <-> D-Fructose 6-phosphate + H+ + NADH in the cytoplasm. mannitol-1-phosphate 5-dehydrogenase (EC 1.1.1.17), no gene assigned.
- D-Mannose 1-phosphate <-> D-Mannose 6-phosphate in the cytoplasm. Phosphomannomutase (EC 5.4.2.8), encoded by I1A_RS18310 or I1A_RS26905.
- GDP + H+ + D-Mannose 1-phosphate -> GDP-alpha-D-mannose(2-) + phosphate in the cytoplasm. Mannose-1-Phosphate Guanylyltransferase (GDP) (EC 2.7.7.22), encoded by I1A_RS27635 or I1A_RS04690.
- GDP-alpha-D-mannose(2-) + H2O + 2 NAD+ <-> GDP-D-mannuronate + 3 H+ + 2 NADH in the cytoplasm. GDP-D-mannose:NAD+ 6-oxidoreductase (EC 1.1.1.132), encoded by I1A_RS04745.
- GDP-alpha-D-mannose(2-) -> GDP-4-dehydro-6-deoxy-alpha-D-mannose(2-) + H2O in the cytoplasm. GDP-D-Mannose Dehydratase (EC 4.2.1.47), encoded by I1A_RS27630 or I1A_RS27625.
- D-Mannitol + NAD+ <-> D-Fructose + H+ + NADH in the cytoplasm. D-mannitol dehydrogenase (EC 1.1.1.67, 1.1.1.11), encoded by I1A_RS14245.
- ATP + D-Fructose -> ADP + D-Fructose 6-phosphate + H+ in the cytoplasm. Hexokinase (D-Fructose:ATP) (EC 2.7.1.1, 2.7.1.4), encoded by I1A_RS14255.

Genes: I1A_RS04745, I1A_RS13115, I1A_RS25515, I1A_RS27630, I1A_RS27625, I1A_RS14255, I1A_RS27635, I1A_RS04690, I1A_RS08285, I1A_RS02755, I1A_RS14245, I1A_RS18310, I1A_RS26905